Terpenoid backbone biosynthesis in Lactobacillus johnsonii 16
Subsystem of Lactobacillus johnsonii 16 (Tjmoutinho/Lactobacillus), a genome-scale metabolic model of Lactobacillus johnsonii 16. It holds 9 reactions and 9 genes.
The model file names no subsystems; reactions are grouped by the subsystem or pathway that their identifiers have in BiGG, VMH, KEGG or MetaCyc, so a group may be only a fragment of its pathway.

reaction | equation | compartment | EC | gene rule | PMID
rxn01607_c: ATP:(R)-mevalonate 5-phosphotransferase | ATP + Mevalonic acid <-> ADP + H+ + 5-phosphomevalonate | cytosol | 2.7.1.36 | 1033983_._3_._peg_._889 or 1033983_._3_._peg_._1233 | -
rxn02322_c: ATP:(R)-5-phosphomevalonate phosphotransferase | ATP + H+ + 5-phosphomevalonate <-> ADP + 5-diphosphomevalonate | cytosol | 2.7.4.2 | 1033983_._3_._peg_._887 | -
rxn00829_c: ATP:(R)-5-diphosphomevalonate carboxy-lyase (adding ATP; isopentenyl-diphosphate-forming) | ATP + 5-diphosphomevalonate -> ADP + Phosphate + CO2 + Isopentenyldiphosphate | cytosol | 4.1.1.33 | 1033983_._3_._peg_._888 | -
rxn01486_c: trans,trans-Farnesyl-diphosphate:isopentenyl-diphosphate farnesyltranstransferase | Isopentenyldiphosphate + Farnesyldiphosphate -> PPi + H+ + Geranylgeranyl diphosphate | cytosol | 2.5.1.29 | 1033983_._3_._peg_._424 | -
rxn00830_c: Isopentenyl-diphosphate delta3-delta2-isomerase | Isopentenyldiphosphate <-> DMAPP | cytosol | 5.3.3.2 | 1033983_._3_._peg_._886 | -
rxn01213_c: Dimethylallyl-diphosphate:isopentenyl-diphosphate | Isopentenyldiphosphate + DMAPP -> PPi + H+ + Geranyldiphosphate | cytosol | 2.5.1.1 | 1033983_._3_._peg_._1656 | -
rxn01466_c: Geranyl-diphosphate:isopentenyl-diphosphate geranyltrans-transferase | Isopentenyldiphosphate + Geranyldiphosphate -> PPi + H+ + Farnesyldiphosphate | cytosol | 2.5.1.10 | 1033983_._3_._peg_._1656 or 1033983_._3_._peg_._1656 | -
rxn09345_c: Undecaprenyl diphosphate synthase | 8 Isopentenyldiphosphate + Farnesyldiphosphate <-> 8 PPi + 8 H+ + Bactoprenyl diphosphate | cytosol | 2.5.1.31 | 1033983_._3_._peg_._1604 | -
rxn01500_c: (R)-Mevalonate:NAD+ oxidoreductase (CoA-acetylating) | 2 NAD + CoA + Mevalonic acid <-> 2 NADH + 2 H+ + HMG-CoA | cytosol | 1.1.1.88 | 1033983_._3_._peg_._571 | -